Methionine Biosynthesis in an organism or community that the file does not name
Subsystem of no_parentheses (marichards/methanococcus), a genome-scale metabolic model of an organism or community that the file does not name. It holds 10 reactions and 7 genes.

- O-Acetyl-L-homoserine + H2S2O3 + Reduced thioredoxin → Oxidized thioredoxin + Homocysteine + Sulfite + Acetate in the cytoplasm. O-Acetyl-L-homoserine acetate-lyase (adding methanethiol) (EC 2.5.1.49), encoded by mmp0012.
- Homocysteine + 5-Methyltetrahydropteroyltri-L-glutamate ⇌ L-Methionine + Tetrahydropteroyltri-L-glutamate in the cytoplasm. 5-Methyltetrahydropteroyltri-L-glutamate:L-homocysteine (EC 2.1.1.14), encoded by mmp0401.
- L-Methionine + H2O + ATP → Phosphate + PPi + S-Adenosyl-L-methionine in the cytoplasm. ATP:L-methione S-adenosyltransferase (EC 2.5.1.6), encoded by mmp1640.
- L-Aspartate4-semialdehyde + H2S + H2 ⇌ Homocysteine + H2O in the cytoplasm. Homocysteine Synthesis, encoded by mmp1358 and mmp1359.
- Homocysteine + 5-Methyl-H4MPT → L-Methionine + H4MPT in the cytoplasm. Methionine Synthase, encoded by mmp0401.
- NADP + L-Homoserine ⇌ H + NADPH + L-Aspartate4-semialdehyde in the cytoplasm. L-Homoserine:NADP+ oxidoreductase (EC 1.1.1.3), encoded by mmp1702.
- NAD + L-Homoserine ⇌ H + NADH + L-Aspartate4-semialdehyde in the cytoplasm. L-Homoserine:NAD+ oxidoreductase (EC 1.1.1.3), encoded by mmp1702.
- O-Acetyl-L-homoserine + H2S → H + Homocysteine + Acetate in the cytoplasm. O-Acetyl-L-homoserine acetate-lyase (adding methanethiol) (EC 2.5.1.49, 4.2.99.8, 4.2.99.10), encoded by mmp0012.
- L-Homoserine + ATP ⇌ ADP + O-Phospho-L-homoserine in the cytoplasm. ATP:L-homoserine O-phosphotransferase (EC 2.7.1.39), encoded by mmp0295.
- H2S + O-Succinyl-L-homoserine → H + Homocysteine + Succinate in the cytoplasm. O-Succinyl-L-homoserine succinate-lyase (adding cysteine) (EC 2.5.1.48, 4.2.99.9, 2.5.1.-), encoded by mmp0012.

Genes: mmp0012, mmp0401, mmp1702, mmp0295, mmp1640, mmp1358, mmp1359